AGORA2 Mycobacterium avium subsp paratuberculosis K 10: Galactose metabolism
Organism: Mycobacterium avium subsp paratuberculosis K 10
5 reactions and 10 genes.
Reactions are grouped by the subsystem they have in other AGORA2 strains.

1. 2-dehydro-3-deoxy-6-phosphogalactonate aldolase, EC 4.1.2.21
   2-Dehydro-3-deoxy-D-galactonate 6-phosphate <=> Glyceraldehyde 3-phosphate + Pyruvate  (cytoplasm)
   Genes: MAP_RS02315 or WP_003875607.1

2. Galactokinase, EC 2.7.1.6
   ATP + D-Galactose => ADP + D-galactopyranose 1-phosphate + H+  (cytoplasm)
   Genes: WP_003873610.1 or MAP_RS20885

3. Galactose-1-Phosphate Uridylyltransferase, EC 2.7.7.10, 2.7.7.64
   D-galactopyranose 1-phosphate + H+ + UTP <=> Diphosphate + UDP-D-galactose(2-)  (cytoplasm)
   Genes: WP_010950224.1 or MAP_RS20880

4. UDPglucose 4-Epimerase, EC 5.1.3.2
   UDPglucose <=> UDP-D-galactose(2-)  (cytoplasm)
   Genes: MAP_RS02200 or WP_003873267.1 or MAP_RS20475

5. UTP-Glucose-1-Phosphate Uridylyltransferase, EC 2.7.7.9
   D-Glucose 1-phosphate + H+ + UTP <=> Diphosphate + UDPglucose  (cytoplasm)
   Genes: MAP_RS04680